Pentose and glucuronate interconversions in Lactobacillus rhamnosus ATCC 8530
Subsystem of AGORA2 Lactobacillus rhamnosus ATCC 8530, a genome-scale metabolic model of Lactobacillus rhamnosus ATCC 8530, version 2.01. It holds 23 reactions and 31 genes.
Reactions are grouped by the subsystem they have in other AGORA2 strains.

reaction | equation | compartment | EC | gene rule | PMID
A5PISO: arabinose-5-phosphate isomerase | D-ribulose 5-phosphate(2-) <=> D-Arabinose 5-phosphate | cytoplasm | 5.3.1.13 | LRHK_RS02210 or LRHK_RS12615 | -
ABNTHL: D-Arabinonate hydro-lyase | D-Arabinonate <=> 2-Dehydro-3-deoxy-D-xylonate + H2O | cytoplasm | - | WP_014571126.1 | -
ABTOXy: L-arabinitol:NADP oxidoreductase | L-arabinitol + NADP+ <=> L-arabinose + H+ + NADPH | cytoplasm | 1.1.1.21 | LRHK_RS01195 | -
ARAI: L-arabinose isomerase | L-arabinose <=> L-Ribulose | cytoplasm | 5.3.1.4 | manA or LRHK_RS01525 | -
DOGDH: 2-deoxy-D-gluconate 3-dehydrogenase | 2-Deoxy-D-gluconate + NAD+ <=> 3-Dehydro-2-deoxy-D-gluconate + H+ + NADH | cytoplasm | - | LRHK_RS12620 or kduD | -
DRIBI: D ribose aldose ketose isomerase | D-ribose <=> D-ribulose | cytoplasm | - | LRHK_RS00440 | -
GDPGALP: GDP-L-galactose phosphorylase | phosphate + GDP-L-galactose <=> D-galactopyranose 1-phosphate + GDP + H+ | cytoplasm | - | EL173_RS07255 | -
GLHAH: D-Galactono-1,4-lactone hydroxyacylhydrolase | gamma-D-Galactonolactone + H2O <=> D-Galactonate + H+ | cytoplasm | - | pth | -
GLRNTPT: ATP:D-galacturonate 1-phosphotransferase | ATP + D-Galacturonate <=> ADP + D-Galacturonate 1-phosphate | cytoplasm | - | WP_005717254.1 or udk | -
GUI1: glucuronate isomerase (D-glucuronate) | D-glucuronate <=> D-Fructuronate | cytoplasm | 5.3.1.12 | uxaC or LRHK_RS00245 | -
MANAO: Mannonate oxidoreductase | D-Mannonate + NAD+ <=> D-Fructuronate + H+ + NADH | cytoplasm | 1.1.1.57 | LRHK_RS00255 | -
GUI2: glucuronate isomerase (D-galacturonate) | D-Galacturonate <=> D-Tagaturonate | cytoplasm | 5.3.1.12 | LRHK_RS00245 or uxaC | -
MNNH: D-mannonate hydrolyase | D-Mannonate => 2-Dehydro-3-deoxy-D-gluconate + H2O | cytoplasm | 4.2.1.8 | LRHK_RS00250 or WP_014571016.1 | -
DDGLK: 2-dehydro-3-deoxygluconokinase | 2-Dehydro-3-deoxy-D-gluconate + ATP => 2-Dehydro-3-deoxy-D-gluconate 6-phosphate + ADP + H+ | cytoplasm | 2.7.1.178, 2.7.1.45 | LRHK_RS00240 or LRHK_RS01690 or LRHK_RS03085 | -
DGC3D2: 2-deoxy-D-gluconate 3-dehydrogenase | 2-Dehydro-3-deoxy-D-gluconate + NAD+ <=> 2,5-Diketo-3-deoxy-D-gluconate + H+ + NADH | cytoplasm | - | kduD or LRHK_RS12620 | -
RB5PE: L-ribulose-5-phosphate 3-epimerase | L-Ribulose 5-phosphate <=> L-Xylulose 5-phosphate | cytoplasm | - | 1088720.3.1576_38.peg | -
RBP4E: L-ribulose-phosphate 4-epimerase | L-Ribulose 5-phosphate <=> D-xylulose 5-phosphate(2-) | cytoplasm | 5.1.3.4 | LRHK_RS12805 or EL173_RS14060 | -
RMK2: Rhamnulokinase | ATP + L-xylulose <=> ADP + H+ + L-Xylulose 1-phosphate | cytoplasm | 2.7.1.5 | rhaB or LRHK_RS12525 | -
RMPA2: Rhamnulose-1-phosphate aldolase (xylulose-1-phosphate) | L-Xylulose 1-phosphate => Dihydroxyacetone phosphate + glycolaldehyde | cytoplasm | 4.1.2.19 | LRHK_RS00945 | -
UCPGPT: UDP galactose:undecaprenyl-phosphate galactose phosphotransferase | Undecaprenyl phosphate + UDP-D-galactose(2-) <=> alpha-D-Galactosyl-diphosphoundecaprenol + UMP | cytoplasm | - | LRHK_RS09220 | -
UDPG46HL: UDP-glucose 4,6-hydro-lyase (UDP-4-dehydro-6-deoxy-D-glucose-forming) | UDPglucose <=> H2O + UDP-4-dehydro-6-deoxy-D-glucose | cytoplasm | - | LRHK_RS00250 or WP_014571016.1 | -
UDPGDr: UDPglucoseNAD+ oxidoreductase | H2O + 2 NAD+ + UDPglucose <=> 3 H+ + 2 NADH + UDP-D-glucuronate | cytoplasm | 1.1.1.22 | - | -
XYLI1: xylose isomerase | aldehydo-D-xylose <=> D-xylulose | cytoplasm | 5.3.1.5 | EL173_RS01355 or EL173_RS05980 or LRHK_RS05095 | -

Genes: LRHK_RS02210, LRHK_RS12615, WP_014571126.1, LRHK_RS01195, manA, LRHK_RS01525, LRHK_RS00240, LRHK_RS01690, LRHK_RS03085, kduD, LRHK_RS12620, LRHK_RS00440, EL173_RS07255, pth, WP_005717254.1, udk, uxaC, LRHK_RS00245, LRHK_RS00255, LRHK_RS00250, WP_014571016.1, 1088720.3.1576_38.peg, LRHK_RS12805, EL173_RS14060, rhaB, LRHK_RS12525, LRHK_RS00945, LRHK_RS09220, EL173_RS01355, EL173_RS05980, LRHK_RS05095